maranas_iVS941_2.sbml3 (dengxiao01/model_contorl), a genome-scale metabolic model of Methanosarcina acetivorans C2A: subsystems with one or two reactions
The model file names no subsystems; reactions are grouped by the subsystem or pathway that their identifiers have in BiGG, VMH, KEGG or MetaCyc, so a group may be only a fragment of its pathway.

Glutamate metabolism
- H(+) + glutathione disulfide + NADPH <-> 2 glutathione + NADP(+) in the cytoplasm. mnxr100098c3 (EC 1.6.4.2, 1.8.1.7, 1.8.4.2), no gene assigned.

Nitrogen metabolism
- CO2 + H2O <-> H(+) + hydrogencarbonate in the cytoplasm. mnxr100482c3 (EC 4.2.1.1), no gene assigned.
- nitrite + 5 H(+) + 3 NADPH -> 3 NADP(+) + NH4(+) + 2 H2O in the cytoplasm. mnxr102063c3 (EC 1.7.1.4), no gene assigned.

Photorespiration/Glyoxylate Degredation
- H(+) + oxalate -> CO2 + formate in the cytoplasm. mnxr102233c3 (EC 4.1.1.2), no gene assigned.

Amino Acid Metabolism
- ATP + CoA + 4-hydroxyphenylacetate -> diphosphate + AMP + 4 Hydroxyphenylacetyl CoA in the cytoplasm. mnxr102316c3 (EC 6.2.1.-), no gene assigned.
- (indol-3-yl)acetate + ATP + CoA -> diphosphate + AMP + S-2-(indol-3-yl)acetyl-CoA in the cytoplasm. mnxr145884c3, no gene assigned.

TCA cycle
- pyruvate + ATP + hydrogencarbonate -> H(+) + ADP + oxaloacetate + phosphate in the cytoplasm. mnxr102391c3 (EC 6.4.1.1), no gene assigned.

Glycine and Serine Metabolism
- NADH + 2-oxoglutarate <-> (S)-2-Hydroxyglutarate + NAD(+) in the cytoplasm. mnxr152921c3 (EC 1.1.1.272, 1.1.1.399), no gene assigned.
- (2R)-3-phosphoglycerate + NAD(+) -> NADH + H(+) + 3-phosphooxypyruvate in the cytoplasm. mnxr102527c3 (EC 1.1.1.95), no gene assigned.

Glycolysis/Gluconeogenesis/Entner-Doudoroff pathway
- (2R)-2-phosphoglycerate <-> (2R)-3-phosphoglycerate in the cytoplasm. mnxr102547c3 (EC 5.4.2.1, 5.4.2.11, 5.4.2.12), no gene assigned.
- D-glucose 6-phosphate <-> D-glucopyranose 1-phosphate in the cytoplasm. mnxr192018c3 (EC 5.4.2.2, 5.4.2.5, 5.4.2.8), no gene assigned.

Glyoxylate and dicarboxylate metabolism
- (2R,3S)-tartrate + NAD(+) <-> NADH + H(+) + 2-hydroxy-3-oxosuccinate in the cytoplasm. mnxr104721c3 (EC 1.1.1.93), no gene assigned.

Cysteine Metabolism
- thiosulfate + H2 -> hydrogen sulfide + 2 H(+) + sulfite in the cytoplasm. mnxr104954c3, no gene assigned.
- 3'-phosphoadenylyl sulfate + Thioredoxin -> adenosine 3',5'-bisphosphate + sulfite + thioredoxin disulfide in the cytoplasm. mnxr145903c3 (EC 1.8.4.8), no gene assigned.

Phenylalanine metabolism
- (S)-S-adenosyl-L-methionine + (E)-caffeoyl-CoA <-> S-adenosyl-L-homocysteine + H(+) + (E)-feruloyl-CoA in the cytoplasm. mnxr107243c3 (EC 2.1.1.104), no gene assigned.

Glycerophospholipid metabolism
- (S)-S-adenosyl-L-methionine + phosphatidylethanolamine <-> S-adenosyl-L-homocysteine + phosphatidyl-N-methylethanolamine in the cytoplasm. mnxr107293c3 (EC 2.1.1.17), no gene assigned.

Caprolactam degradation
- NADH + H(+) + cyclohexanone <-> cyclohexanol + NAD(+) in the cytoplasm. mnxr107392c3 (EC 1.1.1.1, 1.1.1.163, 1.1.1.184, 1.1.1.245, 1.1.1.90), no gene assigned.

Aminobenzoate degradation
- H(+) + 3-hydroxyanthranilate <-> 2-hydroxylaminobenzoic acid in the cytoplasm. mnxr111323c3 (EC 5.4.99.-), no gene assigned.

manganese oxidation I
- H2O2 <-> 2 H2O in the cytoplasm. mnxr134184c3 (EC 1.11.1.13), no gene assigned.

Thiamine metabolism
- 5-amino-1-(5-phospho-beta-D-ribosyl)imidazole -> 4-amino-5-hydroxymethyl-2-methylpyrimidine + glycolaldehyde + phosphate in the cytoplasm. mnxr136111c3, no gene assigned.

Tetrahydrobiopterin
- 7,8-dihydroneopterin 3'-triphosphate -> H(+) + triphosphate + 6-pyruvoyl-5,6,7,8-tetrahydropterin in the cytoplasm. mnxr141260c3 (EC 4.2.3.12), no gene assigned.

Galactose metabolism
- UTP + alpha-D-galactose 1-phosphate + H(+) <-> UDP-alpha-D-galactose + diphosphate in the cytoplasm. mnxr144933c3 (EC 2.7.7.10, 2.7.7.64, 2.7.7.9), no gene assigned.

Carbon fixation
- (2R)-3-phospho-glyceroyl phosphate + 3 H(+) + NADPH <-> NADP(+) + glyceraldehyde 3-phosphate + phosphate in the cytoplasm. mnxr144949c3 (EC 1.2.1.13, 1.2.1.59), no gene assigned.

Glycine, serine and threonine metabolism
- glycine + ATP + a tRNAGly -> diphosphate + AMP + Glycyl-tRNA(Gly) in the cytoplasm. mnxr145096c3 (EC 6.1.1.14), no gene assigned.

Cholesterol metabolism
- acetoacetyl-CoA + acetyl-CoA + H2O -> (3S)-hydroxy-3-methylglutaryl-CoA + H(+) + CoA in the cytoplasm. mnxr145223c3 (EC 2.3.3.10, 4.1.3.5), no gene assigned.
- (2E,6E)-farnesyl diphosphate + isopentenyl diphosphate -> diphosphate + (2E,6E,10E)-geranylgeranyl diphosphate in the cytoplasm. mnxr153608c3 (EC 2.5.1.29), no gene assigned.

One carbon pool by folate
- (6R)-5,10-methylene-5,6,7,8-tetrahydrofolate + H(+) + NADPH -> (6S)-5-methyl-5,6,7,8-tetrahydrofolate + NADP(+) in the cytoplasm. mnxr145718c3 (EC 1.5.1.20, 1.5.1.53), no gene assigned.
- N(2)-formyl-N(1)-(5-phospho-beta-D-ribosyl)glycinamide + (6S)-5,6,7,8-tetrahydrofolate + H(+) <-> (6S)-10-formyltetrahydrofolate + N(1)-(5-phospho-beta-D-ribosyl)glycinamide in the cytoplasm. mnxr165700c3 (EC 2.1.2.2), no gene assigned.

Sterol Biosynthesis
- ATP + (R)-5-phosphomevalonate -> ADP + (R)-5-diphosphomevalonate in the cytoplasm. mnxr146087c3 (EC 2.7.4.2), no gene assigned.
- ATP + (R)-5-diphosphomevalonate -> CO2 + ADP + isopentenyl diphosphate + phosphate in the cytoplasm. mnxr153392c3 (EC 4.1.1.33), no gene assigned.

Pyrimidine synthesis
- UTP + Thioredoxin -> dUTP + thioredoxin disulfide + H2O in the cytoplasm. mnxr146350c3 (EC 1.17.4.2), no gene assigned.

Pentose phosphate pathway
- beta-D-fructose 6-phosphate + 2 H(+) + D-erythrose 4-phosphate <-> D-sedoheptulose 7-phosphate + glyceraldehyde 3-phosphate in the cytoplasm. mnxr146501c3 (EC 2.2.1.2), no gene assigned.

D-Glutamine and D-glutamate metabolism
- H(+) + ADP + UDP-N-acetyl-alpha-D-muramoyl-L-alanyl-D-glutamate + phosphate <-> D-glutamate + ATP + UDP-N-acetyl-alpha-D-muramoyl-L-alanine in the cytoplasm. mnxr146663c3 (EC 6.3.2.9), no gene assigned.

Lipopolysaccharide biosynthesis
- UMP + 2 H(+) + 2-N,3-O-bis[(3R)-3-hydroxytetradecanoyl]-alpha-D-glucosaminyl 1-phosphate <-> UDP-2-N,3-O-bis[(3R)-3-hydroxytetradecanoyl]-alpha-D-glucosamine + H2O in the cytoplasm. mnxr146734c3 (EC 3.6.1.54), no gene assigned.

N-Glycan biosynthesis
- GDP + H(+) + dolichyl beta-D-mannosyl phosphate <-> GDP-alpha-D-mannose + dolichyl phosphate in the cytoplasm. mnxr147131c3 (EC 2.4.1.83), no gene assigned.

fatty acid elongation -- saturated
- NADP(+) + (3R)-3-Hydroxyacyl-[acyl-carrier protein] <-> a 3-oxoacyl-[acp] + NADPH in the cytoplasm. mnxr147805c3 (EC 1.1.1.-, 1.1.1.100), no gene assigned.

Primary bile acid biosynthesis
- taurocholate + H2O <-> taurine + cholate in the cytoplasm. mnxr147835c3 (EC 3.5.1.24, 3.5.1.74), no gene assigned.

Chlorocyclohexane and chlorobenzene degradation
- maleylacetate + 2 H(+) <-> cis-4-carboxymethylenebut-2-en-4-olide + H2O in the cytoplasm. mnxr148442c3 (EC 3.1.1.45), no gene assigned.

Valine, leucine and isoleucine biosynthesis
- (3R)-citramalate <-> 2-methylmaleate + H2O in the cytoplasm. mnxr148444c3 (EC 4.2.1.35), no gene assigned.

Benzoate degradation
- CO2 + (4,5-dihydro-5-oxofuran-2-yl)-acetate <-> H(+) + (R)-2-(carboxymethyl)-5-oxo-2,5-dihydro-2-furoate in the cytoplasm. mnxr151145c3 (EC 4.1.1.44), no gene assigned.

Folate biosynthesis
- a 7,8-dihydroneopterin -> 6-hydroxymethyl-7,8-dihydropterin + glycolaldehyde in the cytoplasm. mnxr151400c3 (EC 4.1.2.25), no gene assigned.

Methionine Metabolism
- (S)-S-adenosyl-L-methionine + 2-(3-Carboxy-3-aminopropyl)-L-histidine -> S-adenosyl-L-homocysteine + 2 3 Carboxy 3 methylammonio propyl L histidine in the cytoplasm. mnxr151437c3 (EC 2.1.1.98), no gene assigned.

Cofactor and Prosthetic Group Biosynthesis, Porphyrin and Chlorophyll Metabolism
- ATP + Hydrogenobyrinate a,c diamide + Co(2+) + H2O -> ADP + Cob(II)yrinate a,c diamide + phosphate in the cytoplasm. mnxr151667c3 (EC 6.6.1.2), no gene assigned.

Pentose and glucuronate interconversions
- beta-L-lyxopyranose <-> Lyxulose in the cytoplasm. mnxr151708c3 (EC 5.3.1.-), no gene assigned.

Nucleotide sugar metabolism
- UDP-alpha-D-glucose <-> UDP-alpha-D-galactose in the cytoplasm. mnxr152254c3 (EC 5.1.3.2), no gene assigned.

Glycerolipid metabolism
- UDP + a 1,2-diacyl-3-O-(beta-D-glucopyranosyl)-sn-glycerol <-> UDP-alpha-D-glucose + 1,2-Diacyl-sn-glycerol in the cytoplasm. mnxr152321c3 (EC 2.4.1.315, 2.4.1.336), no gene assigned.
- H(+) + ADP + dihydroxyacetone phosphate <-> ATP + dihydroxyacetone in the cytoplasm. mnxr97361c3 (EC 2.7.1.29), no gene assigned.

4-hydroxyphenylacetate degradation
- CO2 + cis-2-oxohept-3-enedioic acid <-> 5-Carboxy-2-oxohept-3-enedioate in the cytoplasm. mnxr152376c3 (EC 4.1.1.68), no gene assigned.

Fatty acid biosynthesis
- acetyl-CoA + Acyl-carrier protein <-> CoA + Acetyl-[acyl-carrier protein] in the cytoplasm. mnxr152847c3 (EC 2.3.1.-, 2.3.1.38, 2.3.1.85, 2.3.1.86), no gene assigned.

Cofactor biosynthesis: Biotin biosynthesis
- (S)-S-adenosyl-L-methionine + (S)-8-amino-7-oxononanoate <-> (7R,8S)-7,8-diammoniononanoate + S-Adenosyl-4-methylthio-2-oxobutanoate in the cytoplasm. mnxr152974c3 (EC 2.6.1.62), no gene assigned.

Biomass and maintenance functions
- H(+) + ADP + phosphate <-> ATP + H2O in the cytoplasm. mnxr153054c3 (EC 2.3.1.193, 2.7.1.1, 2.7.1.2, 2.7.11.24, 3.1.3.1, 3.1.3.2, 3.1.3.29, 3.4.21.53, 3.6.1.-, 3.6.1.15, 3.6.1.3, 3.6.1.5, 3.6.1.8, 3.6.2.1, 3.6.3.1, 3.6.3.10, 3.6.3.11, 3.6.3.12, 3.6.3.14, 3.6.3.15, 3.6.3.16, 3.6.3.17, 3.6.3.18, 3.6.3.19, 3.6.3.2, 3.6.3.20, 3.6.3.21, 3.6.3.22, 3.6.3.23, 3.6.3.24, 3.6.3.25, 3.6.3.26, 3.6.3.27, 3.6.3.28, 3.6.3.29, 3.6.3.3, 3.6.3.30, 3.6.3.31, 3.6.3.32, 3.6.3.33, 3.6.3.34, 3.6.3.35, 3.6.3.36, 3.6.3.37, 3.6.3.38, 3.6.3.39, 3.6.3.4, 3.6.3.40, 3.6.3.41, 3.6.3.42, 3.6.3.43, 3.6.3.44, 3.6.3.46, 3.6.3.47, 3.6.3.48, 3.6.3.49, 3.6.3.5, 3.6.3.50, 3.6.3.51, 3.6.3.52, 3.6.3.53, 3.6.3.54, 3.6.3.55, 3.6.3.6, 3.6.3.7, 3.6.3.8, 3.6.3.9, 3.6.4.1, 3.6.4.10, 3.6.4.11, 3.6.4.12, 3.6.4.13, 3.6.4.2, 3.6.4.3, 3.6.4.4, 3.6.4.5, 3.6.4.6, 3.6.4.7, 3.6.4.8, 3.6.4.9, 5.6.1.1, 5.6.1.7, 5.6.1.8, 7.1.2.1, 7.1.2.2, 7.6.2.1, 7.6.2.2), no gene assigned.

tRNA charging
- (6S)-10-formyltetrahydrofolate + L-Methionyl-tRNA (Met) -> (6S)-5,6,7,8-tetrahydrofolate + N-Formylmethionyl-tRNA in the cytoplasm. mnxr153587c3 (EC 2.1.2.9), no gene assigned.

Proline Metabolism
- L-glutamate 5-semialdehyde <-> (S)-1-pyrroline-5-carboxylate + H(+) + H2O in the cytoplasm. mnxr153703c3, no gene assigned.

Lysine biosynthesis
- acetyl-CoA + 2-oxoglutarate + H2O -> (2R)-homocitrate + H(+) + CoA in the cytoplasm. mnxr188216c3 (EC 2.3.3.14, 4.1.3.21), no gene assigned.

Nicotinate and nicotinamide metabolism
- 5-phospho-alpha-D-ribose 1-diphosphate + H(+) + nicotinate <-> nicotinate beta-D-ribonucleotide + diphosphate in the cytoplasm. mnxr188491c3 (EC 2.4.2.11), no gene assigned.
- H(+) + beta-nicotinamide D-ribonucleotide + ATP -> diphosphate + NAD(+) in the cytoplasm. mnxr95841c3 (EC 2.7.7.1, 2.7.7.18), no gene assigned.

NAD Metabolism
- nicotinate beta-D-ribonucleotide + H(+) + ATP -> deamido-NAD(+) + diphosphate in the cytoplasm. mnxr188513c3 (EC 2.7.7.1, 2.7.7.18), no gene assigned.

Purine metabolism (De novo)
- N(1)-(5-phospho-beta-D-ribosyl)glycinamide + H(+) + ADP + phosphate <-> 5-phospho-beta-D-ribosylamine + glycine + ATP in the cytoplasm. mnxr188698c3 (EC 6.3.4.13), no gene assigned.

Translation
- alpha-D-ribose 5-phosphate + uracil <-> 2 H(+) + psi-UMP + H2O in the cytoplasm. mnxr188712c3 (EC 3.2.-.-, 4.2.1.70), no gene assigned.

Tryptophan metabolism
- 2 acetyl-CoA -> acetoacetyl-CoA + CoA in the cytoplasm. mnxr190494c3 (EC 2.3.1.16, 2.3.1.38, 2.3.1.9), no gene assigned.

Cofactor and Prosthetic Group Biosynthesis, Pantothenate and CoA Biosynthesis
- H(+) + (R)-4'-phosphopantetheine + ATP -> 3'-dephospho-CoA + diphosphate in the cytoplasm. mnxr190696c3 (EC 2.7.7.3), no gene assigned.

Biotin metabolism
- H(+) + biotin + ATP -> biotinyl-5'-AMP + diphosphate in the cytoplasm. mnxr190726c3 (EC 6.2.1.11, 6.3.4.10, 6.3.4.11, 6.3.4.15, 6.3.4.9), no gene assigned.

Fructose and mannose metabolism
- beta-D-fructose 1-phosphate <-> D-glyceraldehyde + dihydroxyacetone phosphate in the cytoplasm. mnxr191073c3 (EC 4.1.2.13), no gene assigned.

Biosynthesis of steroids: Terpenoid backbone synthesis
- (2E)-geranyl diphosphate + isopentenyl diphosphate -> (2E,6E)-farnesyl diphosphate + diphosphate in the cytoplasm. mnxr191085c3 (EC 2.5.1.1, 2.5.1.10, 2.5.1.29), no gene assigned.

TCA cycle;CO2 fixation
- CO2 + 2-oxoglutarate + NADPH <-> NADP(+) + isocitrate(3-) in the cytoplasm. mnxr191121c3 (EC 1.1.1.42), no gene assigned.

Cofactor biosynthesis: Riboflavin biosynthesis
- 2 6,7-Dimethyl-8-(1-D-ribityl)lumazine -> H(+) + riboflavin + 5-amino-6-(D-ribitylamino)uracil in the cytoplasm. mnxr192029c3 (EC 2.5.1.9), no gene assigned.

Pyruvate Met
- acetyl phosphate + H2O -> H(+) + acetate + phosphate in the cytoplasm. mnxr95427c3 (EC 3.6.1.7), no gene assigned.

Redox Metabolism
- formaldehyde + NAD(+) + H2O -> NADH + 2 H(+) + formate in the cytoplasm. mnxr95732c3 (EC 1.2.1.19, 1.2.1.3, 1.2.1.46, 1.2.1.5), no gene assigned.

Propanoate metabolism
- propanoate + ATP <-> propanoyl phosphate + ADP in the cytoplasm. mnxr95897c3 (EC 2.7.2.1, 2.7.2.14, 2.7.2.15, 2.7.2.7), no gene assigned.

ROS Detoxification
- 2 H2O2 <-> O2 + 2 H2O in the cytoplasm. mnxr96455c3 (EC 1.11.1.21, 1.11.1.6, 1.14.18.1), no gene assigned.

Secondary transporters
- Ca(2+) [extracellular region] + Na(+) [cytoplasm] <-> Ca(2+) [cytoplasm] + Na(+) [extracellular region]. mnxr96460c2c3, no gene assigned.

Pyrimidine catabolism
- (R)-5,6-Dihydrothymine + H2O -> (R)-3-Ureidoisobutyrate in the cytoplasm. mnxr97433c3 (EC 3.5.2.2), no gene assigned.